Path2Models BMID000000140975: Propanoate metabolism
Organism: Thermosynechococcus elongatus (strain BP-1)
8 reactions and 9 genes.
The model assigns no subsystems; reactions are grouped by the KEGG pathway of their KEGG reaction, so a group may be only a fragment of its pathway. Arrows are two-way because the pipeline did not curate directions.

reaction | equation | compartment | EC | gene rule | PMID
MNXR738_i: L-Alanine:3-oxopropanoate aminotransferase | 3-oxopropanoate + L-alanine zwitterion ⇌ beta-alanine zwitterion + pyruvate | intracellular | 2.6.1.18 | tlr0408 | -
MNXR32735_i: beta-alanine:2-oxoglutarate aminotransferase | 3-oxopropanoate + L-glutamate ⇌ beta-alanine zwitterion + 2-oxoglutarate | intracellular | 2.6.1.19, 2.6.1.55 | tlr0408 | -
MNXR358_i: Acetyl-CoA:carbon-dioxide ligase (ADP-forming) | H(+) + malonyl-CoA(5-) + ADP + phosphate ⇌ acetyl-CoA(4-) + ATP + bicarbonate | intracellular | 6.4.1.2 | tll1311 or tlr1295 or tlr1643 or tlr1808 | -
MNXR3938_i: propanoyl-CoA:formate C-propanoyltransferase | formate + propionyl-CoA(4-) ⇌ CoA + 2-oxobutanoate | intracellular | 2.3.1.54 | tll0990 | -
MNXR3548_i: (2S,3R)-3-Hydroxybutane-1,2,3-tricarboxylate hydro-lyase | (2S,3R)-3-hydroxybutane-1,2,3-tricarboxylate ⇌ (Z)-but-2-ene-1,2,3-tricarboxylate + H2O | intracellular | 4.2.1.99 | tlr0693 | -
MNXR5630_i: Propionyladenylate:CoA propionyltransferase | H(+) + AMP + propionyl-CoA(4-) ⇌ CoA + propanoyl-AMP(1-) | intracellular | 6.2.1.1, 6.2.1.17 | tll0887 | -
MNXR5887_i: ATP:propanoate adenylyltransferase | H(+) + ATP + propionate ⇌ diphosphate(3-) + propanoyl-AMP(1-) | intracellular | 2.8.3.1, 6.2.1.1, 6.2.1.17 | tll0887 | -
MNXR4375_i: ATP:propanoate phosphotransferase | ATP + propionate ⇌ propanoyl phosphate + ADP | intracellular | 2.7.2.1, 2.7.2.15 | tlr2340 | -